One subsystem of AGORA2 Bacillus cereus BDRD Cer4, a genome-scale metabolic model of Bacillus cereus BDRD Cer4, version 2.01: 3 reactions and 7 genes.

reaction | equation | compartment | EC | gene rule | PMID
geranyl-diphosphate diphosphate-lyase [(3R)-linalool-forming] | Geranyl diphosphate + H2O <=> (3R)-Linalool + Diphosphate | cytosol | - | WP_000684761.1 or BCERE0015_RS07425 | -
geranial:NAD+ oxidoreductase | H2O + NAD+ + trans-Citral <=> Geranic acid + 2 H+ + NADH | cytosol | - | BCERE0015_RS18575 or WP_000414846.1 or WP_000591709.1 or BCERE0015_RS11725 | -
3-hydroxy-5-methylhex-4-enoyl-CoA:NAD+ oxidoreductase | 3-Hydroxy-5-methylhex-4-enoyl-CoA + NAD+ <=> 5-Methyl-3-oxo-4-hexenoyl-CoA + H+ + NADH | cytosol | - | BCERE0015_RS24315 | -

Genes: WP_000684761.1, BCERE0015_RS07425, BCERE0015_RS18575, WP_000414846.1, WP_000591709.1, BCERE0015_RS11725, BCERE0015_RS24315

Subsystem: Geraniol degradation